Transport [p, m] in Saccharomyces cerevisiae S288C
Subsystem of Model Exported from COBRA Toolbox (hongzhonglu/yeast_GEM_multi_omics_analysis), a genome-scale metabolic model of Saccharomyces cerevisiae S288C. It holds 5 reactions.

1. propionyl-CoA transport, mitochondrial (r_4681)
   propionyl-CoA (s_4252) <=> propionyl-CoA (s_1382)  (cytoplasm)
   Note: added for FA ester pathways (PR #190)

2. butyryl-CoA transport, mitochondrial (r_4682)
   butanoyl-CoA (s_2884) <=> butanoyl-CoA (s_4215)  (cytoplasm)
   Note: added for FA ester pathways (PR #190)

3. hexanoyl-CoA transport, mitochondrial (r_4683)
   hexanoyl-CoA (s_2885) <=> hexanoyl-CoA (s_4211)  (cytoplasm)
   Note: added for FA ester pathways (PR #190)

4. octanoyl-CoA transport, mitochondrial (r_4684)
   octanoyl-CoA (s_1258) <=> octanoyl-CoA (s_4213)  (cytoplasm)
   Note: added for FA ester pathways (PR #190)

5. decanoyl-CoA transport, mitochondrial (r_4685)
   decanoyl-CoA (s_0605) <=> decanoyl-CoA (s_4219)  (cytoplasm)
   Note: added for FA ester pathways (PR #190)